One subsystem of Gut microbiome atlas model msp_0671, a genome-scale metabolic model of Turicibacter sanguinis 1 (metagenomic species pangenome msp_0671): 18 reactions.
The model file names no subsystems; reactions are grouped by the subsystem or pathway that their identifiers have in BiGG, VMH, KEGG or MetaCyc, so a group may be only a fragment of its pathway.

1. L-Tyrosine:tRNA(Tyr) ligase (AMP-forming), EC 6.1.1.1
   ATP + H+ + L-Tyrosine + tRNA(Tyr) => PPi + AMP + L-Tyrosyl-tRNA(Tyr)  (cytosol)

2. L-Alanine:tRNA(Ala) ligase (AMP-forming), EC 6.1.1.7
   ATP + L-Alanine + H+ + tRNA(Ala) => PPi + AMP + L-Alanyl-tRNA  (cytosol)

3. L-Arginine:tRNA(Arg) ligase (AMP-forming), EC 6.1.1.19
   ATP + L-Arginine + H+ + tRNA(Arg) => PPi + AMP + L-Arginyl-tRNA  (cytosol)

4. L-Asparagine:tRNA(Asn) ligase (AMP-forming), EC 6.1.1.22
   ATP + H+ + L-Asparagine + tRNA(Asn) => PPi + AMP + Asn-tRNA(Asn)  (cytosol)

5. L-Cysteine:tRNA(Cys) ligase (AMP-forming), EC 6.1.1.16
   ATP + H+ + L-Cysteine + tRNA(Cys) => PPi + AMP + L-Cysteinyl-tRNA(Cys)  (cytosol)

6. L-Glutamine:tRNA(Gln) ligase (AMP-forming), EC 6.1.1.18
   ATP + L-Glutamine + H+ + tRNA(Gln) => PPi + AMP + Gln-tRNA(Gln)  (cytosol)

7. Glycine:tRNA(Gly) ligase (AMP-forming), EC 6.1.1.14
   ATP + Glycine + H+ + tRNA(Gly) => PPi + AMP + Glycyl-tRNA(Gly)  (cytosol)

8. L-Histidine:tRNA(His) ligase (AMP-forming), EC 6.1.1.21
   ATP + H+ + L-Histidine + tRNA(His) => PPi + AMP + L-Histidyl-tRNA(His)  (cytosol)

9. L-Isoleucine:tRNA(Ile) ligase (AMP-forming), EC 6.1.1.5
   ATP + H+ + L-Isoleucine + tRNA(Ile) => PPi + AMP + L-Isoleucyl-tRNA(Ile)  (cytosol)

10. L-Leucine:tRNA(Leu) ligase (AMP-forming), EC 6.1.1.4
   ATP + H+ + L-Leucine + tRNA(Leu) => PPi + AMP + L-Leucyl-tRNA  (cytosol)

11. L-Methionine:tRNAMet ligase (AMP-forming), EC 6.1.1.10
   ATP + L-Methionine + H+ + tRNA(Met) => PPi + AMP + L-Methionyl-tRNA  (cytosol)

12. L-Phenylalanine:tRNA(Ala) ligase (AMP-forming), EC 6.1.1.20
   ATP + L-Phenylalanine + H+ + tRNA(Phe) => PPi + AMP + L-Phenylalanyl-tRNA(Phe)  (cytosol)

13. L-Proline:tRNA(Pro) ligase (AMP-forming), EC 6.1.1.15
   ATP + H+ + L-Proline + tRNA(Pro) => PPi + AMP + L-Prolyl-tRNA(Pro)  (cytosol)

14. L-Serine:tRNA(Ser) ligase (AMP-forming), EC 6.1.1.11
   ATP + L-Serine + tRNA(Ser) => PPi + AMP + L-Seryl-tRNA(Ser)  (cytosol)

15. L-Threonine:tRNA(Thr) ligase (AMP-forming), EC 6.1.1.3
   ATP + L-Threonine + tRNA(Thr) => PPi + AMP + L-Threonyl-tRNA(Thr)  (cytosol)

16. L-Tryptophan -tRNA(Trp) ligase (AMP-forming), EC 6.1.1.2
   ATP + L-Tryptophan + H+ + tRNA(Trp) => PPi + AMP + L-Tryptophanyl-tRNA(Trp)  (cytosol)

17. L-Valine:tRNAVal ligase (AMP-forming), EC 6.1.1.9
   ATP + H+ + L-Valine + tRNA(Val) => PPi + AMP + L-Valyl-tRNA(Val)  (cytosol)

18. L-Aspartate:tRNA(Asp) ligase (AMP-forming), EC 6.1.1.12, 6.1.1.23
   ATP + L-Aspartate + H+ + tRNA(Asp) => PPi + AMP + L-Aspartyl-tRNA(Asp)  (cytosol)

Subsystem: Aminoacyl-tRNA biosynthesis